One subsystem of Path2Models BMID000000140773, a genome-scale metabolic model of Rickettsia rhipicephali (strain 3-7-female6-CWPP): 13 reactions and 9 genes.
The model assigns no subsystems; reactions are grouped by the KEGG pathway of their KEGG reaction, so a group may be only a fragment of its pathway. Arrows are two-way because the pipeline did not curate directions.

1. UDP-N-acetylmuramoyl-L-alanyl-D-glutamyl-meso-2,6-diaminoheptanedioate:D-alanyl-D-alanine ligase(ADP-forming), EC 6.3.2.10, 6.3.2.15
   H(+) + UDP-N-acetylmuramoyl-L-alanyl-D-glutamyl-6-carboxy-L-lysyl-D-alanyl-D-alanine + ADP + phosphate <-> UDP-N-acetylmuramoyl-L-alanyl-D-gamma-glutamyl-meso-2,6-diaminoheptanedioate(4-) + ATP + D-alanyl-D-alanine  (intracellular)
   Genes: MCC_05660
   KEGG R04617

2. D-alanine:D-alanine ligase (ADP-forming), EC 6.3.2.4
   H(+) + D-alanyl-D-alanine + ADP + phosphate <-> 2 D-alanine zwitterion + ATP  (intracellular)
   Genes: MCC_02455
   KEGG R01150

3. UDP-N-acetylmuramoyl-L-alanyl-D-glutamyl-L-lysine:alanyl-D-alanine ligase (ADP-forming), EC 6.3.2.10
   H(+) + ADP + UDP-N-acetyl-alpha-D-muramoyl-L-alanyl-gamma-D-glutamyl-L-lysyl-D-alanyl-D-alanine + phosphate <-> ATP + D-alanyl-D-alanine + UDP-N-acetylmuramoyl-L-alanyl-D-gamma-glutamyl-L-lysine(3-)  (intracellular)
   Genes: MCC_05660
   KEGG R04573

4. UDP-N-acetylmuramoyl-L-alanyl-D-glutamate:(L)-meso-2,6-diaminoheptanedioate gamma-ligase (ADP-forming), EC 6.3.2.13
   H(+) + UDP-N-acetylmuramoyl-L-alanyl-D-gamma-glutamyl-meso-2,6-diaminoheptanedioate(4-) + ADP + phosphate <-> ATP + meso-2,6-diaminopimelic acid dizwitterion + UDP-N-acetylmuramoyl-L-alanyl-D-glutamate(4-)  (intracellular)
   Genes: MCC_05665
   KEGG R02788

5. UDP-N-acetylmuramoyl-L-alanine:D-glutamate ligase(ADP-forming), EC 6.3.2.9
   H(+) + ADP + phosphate + UDP-N-acetylmuramoyl-L-alanyl-D-glutamate(4-) <-> UDP-N-acetylmuramoyl-L-alaninate(3-) + ATP + D-glutamate  (intracellular)
   Genes: MCC_03705
   KEGG R02783

6. UDP-N-acetylmuramate:L-alanine ligase (ADP-forming), EC 6.3.2.8
   H(+) + UDP-N-acetylmuramoyl-L-alaninate(3-) + ADP + phosphate <-> ATP + L-alanine zwitterion + UDP-N-acetyl-alpha-D-muramate  (intracellular)
   Genes: MCC_02445
   KEGG R03193

7. UDP-N-acetylmuramate:NADP+ oxidoreductase, EC 1.1.1.158
   H(+) + NADH(2-) + UDP-N-acetyl-3-O-(1-carboxylatovinyl)-alpha-D-glucosamine <-> UDP-N-acetyl-alpha-D-muramate + NAD(+)  (intracellular)
   Genes: MCC_02450
   KEGG R03191

8. UDP-N-acetylmuramate:NADP+ oxidoreductase, EC 1.1.1.158
   H(+) + UDP-N-acetyl-3-O-(1-carboxylatovinyl)-alpha-D-glucosamine + NADPH <-> NADP(+) + UDP-N-acetyl-alpha-D-muramate  (intracellular)
   Genes: MCC_02450
   KEGG R03192

9. UDP-N-acetyl-D-glucosamine:N-acetyl-alpha-D-muramyl(oyl-L-Ala-gamma-D-Glu-L-Lys-D-Ala-D-Ala)-diphosphoundecaprenol 4-beta-N-acetylglucosaminlytransferase, EC 2.4.1.227
   H(+) + undecaprenyldiphosphonato-N-acetyl-(N-acetylglucosaminyl)muramoyl-L-alanyl-gamma-D-glutamyl-L-lysyl-D-alanyl-D-alanine + UDP <-> undecaprenyldiphosphonato-N-acetylmuramoyl-L-alanyl-D-gamma-glutamyl-L-lysyl-D-alanyl-D-alanine + UDP-N-acetyl-alpha-D-glucosamine(2-)  (intracellular)
   Genes: MCC_03715
   KEGG R05662, R06173

10. UDPMurAc(oyl-L-Ala-D-gamma-Glu-L-Lys-D-Ala-D-Ala):undecaprenyl-phosphate phospho-N-acetylmuramoyl-pentapeptide-transferase, EC 2.7.8.13
   undecaprenyldiphosphonato-N-acetylmuramoyl-L-alanyl-D-gamma-glutamyl-L-lysyl-D-alanyl-D-alanine + UMP(2-) <-> UDP-N-acetyl-alpha-D-muramoyl-L-alanyl-gamma-D-glutamyl-L-lysyl-D-alanyl-D-alanine + ditrans,octacis-undecaprenyl phosphate  (intracellular)
   Genes: MCC_05655
   KEGG R05629

11. UDP-N-acetylmuramoyl-L-alanyl-gamma-D-glutamyl-meso-2,6-diaminopimeloyl-D-alanyl-D-alanine:undecaprenyl-phosphate phospho-N-acetylmuramoyl-pentapeptide-transferase, EC 2.7.8.13
   UDP-N-acetylmuramoyl-L-alanyl-D-glutamyl-6-carboxy-L-lysyl-D-alanyl-D-alanine + ditrans,octacis-undecaprenyl phosphate <-> N-acetylmuramoyl-L-alanyl-D-glutamyl-meso-2,6-diaminopimelyl-D-alanyl-D-alanine-diphosphoundecaprenol + UMP(2-)  (intracellular)
   Genes: MCC_05655
   KEGG R05630

12. UDP-N-acetyl-D-glucosamine:undecaprenyl-diphospho-N-acetylmuramoyl-L-alanyl-gamma-D-glutamyl-meso-2,6-diaminopimeloyl-D-alanyl-D-alanine 4-beta-N-acetylglucosaminlytransferase, EC 2.4.1.227
   H(+) + N-acetylmuramoyl-L-alanyl-D-glutamyl-meso-2,6-diaminopimelyl-D-alanyl-D-alanine-diphosphoundecaprenyl-N-acetylglucosamine + UDP <-> N-acetylmuramoyl-L-alanyl-D-glutamyl-meso-2,6-diaminopimelyl-D-alanyl-D-alanine-diphosphoundecaprenol + UDP-N-acetyl-alpha-D-glucosamine(2-)  (intracellular)
   Genes: MCC_03715
   KEGG R05032, R06174

13. Phosphoenolpyruvate:UDP-N-acetyl-D-glucosamine 1-carboxyvinyl-transferase, EC 2.5.1.7
   UDP-N-acetyl-alpha-D-glucosamine(2-) + phosphoenolpyruvate <-> UDP-N-acetyl-3-O-(1-carboxylatovinyl)-alpha-D-glucosamine + phosphate  (intracellular)
   Genes: MCC_05505
   KEGG R00660

Subsystem: Peptidoglycan biosynthesis